Generated from BioCyc Pathway/Genome Database (djinnome/ypes214092cyc): L-valine degradation I
Organism: an organism or community that the file does not name
9 reactions and 3 genes.

1. 1.2.4.4-RXN
   3-methyl-2-oxobutanoate + an [apo BCAA dehydrogenase E2 protein] N6-lipoyl-L-lysine + H+ => an [apo BCAA dehydrogenase E2 protein] N6-S-[2-methylpropanoyl]dihydrolipoyl-L-lysine + CO2  (CCO-CYTOSOL)

2. 2.6.1.22-RXN
   2-oxoglutarate + (S)-3-amino-2-methylpropanoate <=> L-glutamate + (S)-methylmalonate-semialdehyde  (CCO-CYTOSOL)

3. RXN-11213, EC 1.2.1.27
   (S)-methylmalonate-semialdehyde + CoA + NAD+ + H2O => propanoyl-CoA + hydrogen carbonate + NADH + H+  (CCO-CYTOSOL)

4. 1.2.1.25-RXN
   3-methyl-2-oxobutanoate + CoA + NAD+ => isobutanoyl-CoA + CO2 + NADH  (CCO-CYTOSOL)

5. 2.3.1.168-RXN
   isobutanoyl-CoA + an [apo BCAA dehydrogenase E2 protein] N6-dihydrolipoyl-L-lysine => an [apo BCAA dehydrogenase E2 protein] N6-S-[2-methylpropanoyl]dihydrolipoyl-L-lysine + CoA  (CCO-CYTOSOL)

6. 2-Methylpropanoyl-CoA:(acceptor) 2,3-oxidoreductase, EC 1.3.8.-
   H+ + isobutanoyl-CoA + FAD => methylacrylyl-CoA + FADH2  (CCO-CYTOSOL)

7. Enoyl hydrase, EC 4.2.1.17
   methylacrylyl-CoA + H2O => (S)-3-hydroxy-isobutanoyl-CoA  (CCO-CYTOSOL)
   Genes: (YPO1458) or (YPO2747) or (YPO3766)

8. 3-HYDROXYISOBUTYRYL-COA-HYDROLASE-RXN, EC 3.1.2.4
   (S)-3-hydroxy-isobutanoyl-CoA + H2O => (S)-3-hydroxy-isobutanoate + H+ + CoA  (CCO-CYTOSOL)

9. 3-HYDROXYISOBUTYRATE-DEHYDROGENASE-RXN, EC 1.1.1.31
   (S)-3-hydroxy-isobutanoate + NAD+ => H+ + NADH + (S)-methylmalonate-semialdehyde  (CCO-CYTOSOL)